Lysine biosynthesis in Leptospirillum ferriphilum ML-04
Subsystem of KBase model GCF_000299235.1, a genome-scale metabolic model of Leptospirillum ferriphilum ML-04. It holds 6 reactions and 3 genes.
The model file names no subsystems; reactions are grouped by the subsystem or pathway that their identifiers have in BiGG, VMH, KEGG or MetaCyc, so a group may be only a fragment of its pathway.

reaction | equation | compartment | EC | gene rule | PMID
LL-2,6-Diaminoheptanedioate 2-epimerase | LL-2,6-Diaminopimelate <=> meso-2,6-Diaminopimelate | cytosol | 5.1.1.7 | LFML04_RS00960 | -
UDP-N-acetylmuramoyl-L-alanyl-D-glutamate:(L)-meso-2,6-diaminoheptanedioate gamma-ligase (ADP-forming) | ATP + meso-2,6-Diaminopimelate + UDP-N-acetylmuramoyl-L-alanyl-D-glutamate => ADP + Phosphate + H+ + UDP-N-acetylmuramoyl-L-alanyl-D-gamma-glutamyl-meso-2-6-diaminopimelate | cytosol | 6.3.2.13 | LFML04_RS04020 | -
UDP-N-acetylmuramoyl-L-alanyl-D-glutamyl-meso-2,6-diaminoheptanedioate:D-alanyl-D-alanine ligase(ADP-forming) | ATP + Ala-Ala + UDP-N-acetylmuramoyl-L-alanyl-D-gamma-glutamyl-meso-2-6-diaminopimelate => ADP + Phosphate + H+ + UDP-N-acetylmuramoyl-L-alanyl-D-glutamyl-6-carboxy-L-lysyl-D-alanyl- D-alanine | cytosol | 6.3.2.10, 6.3.2.15 | - | -
meso-2,6-diaminoheptanedioate carboxy-lyase (L-lysine-forming) | H+ + meso-2,6-Diaminopimelate => CO2 + L-Lysine | cytosol | 4.1.1.20 | LFML04_RS11260 | -
rxn03012 | L-2-Amino-6-oxopimelate => H2O + H+ + tetrahydrodipicolinate | cytosol | 3.5.99.- | - | -
2,3,4,5-Tetrahydrodipicolinate:NADP+ oxidoreductase | NADPH + H+ + Dihydrodipicolinate => NADP + tetrahydrodipicolinate | cytosol | 1.3.1.26 | - | -